Path2Models BMID000000140336: genome-scale metabolic model of Methanohalobium evestigatum (strain DSM 3721 / OCM 161 / Z-7303)
Generated automatically from KEGG and MetaCyc with the SuBliMinaL Toolbox for the Path2Models project (PMID 24180668). The file also holds 999 placeholder transport steps without genes, one for each metabolite, which are not listed.

The model has 929 reactions, 1937 metabolites and 913 genes. Metabolites by compartment: intracellular 952, extracellular 952, biomass 33.
The model assigns no subsystems; reactions are grouped by the KEGG pathway of their KEGG reaction, so a group may be only a fragment of its pathway. Arrows are two-way because the pipeline did not curate directions.

Subsystems (reactions, genes):
- Reactions with no subsystem: 294, 266
- Purine metabolism: 64, 100
- Pyrimidine metabolism: 48, 63
- Methane metabolism: 44, 131
- Porphyrin and chlorophyll metabolism: 39, 52
- Glycolysis / Gluconeogenesis: 37, 57
- Arginine and proline metabolism: 34, 44
- Pyruvate metabolism: 31, 44
- Phenylalanine, tyrosine and tryptophan biosynthesis: 30, 41
- Aminoacyl-tRNA biosynthesis: 28, 52
- Cysteine and methionine metabolism: 26, 36
- Valine, leucine and isoleucine biosynthesis: 24, 23
- Citrate cycle (TCA cycle): 22, 26
- Alanine, aspartate and glutamate metabolism: 22, 30
- Lysine biosynthesis: 20, 30
- Glycine, serine and threonine metabolism: 19, 32
- Carbon fixation pathways in prokaryotes: 19, 42
- Glyoxylate and dicarboxylate metabolism: 19, 15
- Carbon fixation in photosynthetic organisms: 18, 27
- Pentose phosphate pathway: 18, 29
- Amino sugar and nucleotide sugar metabolism: 16, 18
- One carbon pool by folate: 16, 13
- Riboflavin metabolism: 14, 18
- Nicotinate and nicotinamide metabolism: 14, 15
- Fructose and mannose metabolism: 13, 20
- Valine, leucine and isoleucine degradation: 13, 12
- Terpenoid backbone biosynthesis: 13, 25
- Pantothenate and CoA biosynthesis: 13, 20
- Butanoate metabolism: 10, 17
- Sulfur metabolism: 10, 18
- Nitrogen metabolism: 10, 12
- Histidine metabolism: 10, 18
- Starch and sucrose metabolism: 9, 14
- Ubiquinone and other terpenoid-quinone biosynthesis: 9, 10
- Glycerophospholipid metabolism: 9, 12
- Thiamine metabolism: 9, 7
- Folate biosynthesis: 9, 13
- Phenylalanine metabolism: 8, 11
- Tyrosine metabolism: 7, 6
- C5-Branched dibasic acid metabolism: 6, 11
- Selenocompound metabolism: 6, 7
- Inositol phosphate metabolism: 5, 6
- Tryptophan metabolism: 5, 3
- Dioxin degradation: 5, 3
- Galactose metabolism: 4, 7
- Benzoate degradation: 4, 7
- Propanoate metabolism: 4, 6
- Isoquinoline alkaloid biosynthesis: 4, 4
- Glutathione metabolism: 4, 9
- Streptomycin biosynthesis: 4, 6
- Fatty acid degradation: 3, 3
- Cyanoamino acid metabolism: 3, 4
- Glucosinolate biosynthesis: 3, 2
- Chlorocyclohexane and chlorobenzene degradation: 3, 2
- Chloroalkane and chloroalkene degradation: 3, 2
- Aminobenzoate degradation: 3, 2
- Vitamin B6 metabolism: 3, 4
- D-Glutamine and D-glutamate metabolism: 3, 8
- Synthesis and degradation of ketone bodies: 2, 2
- Novobiocin biosynthesis: 2, 5
- Tropane, piperidine and pyridine alkaloid biosynthesis: 2, 3
- Biotin metabolism: 2, 1
- N-Glycan biosynthesis: 2, 2
- Xylene degradation: 2, 3
- Butirosin and neomycin biosynthesis: 2, 6
- Monoterpenoid biosynthesis: 2, 0
- Pentose and glucuronate interconversions: 1, 2
- Ascorbate and aldarate metabolism: 1, 2
- Fatty acid elongation: 1, 1
- Lysine degradation: 1, 1
- Betalain biosynthesis: 1, 1
- Benzoxazinoid biosynthesis: 1, 3
- Polyketide sugar unit biosynthesis: 1, 1
- Toluene degradation: 1, 1
- Nitrotoluene degradation: 1, 9
- Various types of N-glycan biosynthesis: 1, 1
- Ethylbenzene degradation: 1, 1
- Taurine and hypotaurine metabolism: 1, 2
- beta-Alanine metabolism: 1, 4
- Biosynthesis of type II polyketide products: 1, 1
- Carotenoid biosynthesis: 1, 1

Biomass reaction BIOMASS_REACTION: glycine + L-tyrosine zwitterion + L-aspartate(1-) + L-lysinium(1+) + L-threonine zwitterion + L-isoleucine zwitterion + L-leucine zwitterion + L-valine zwitterion + L-argininium(1+) + L-asparagine zwitterion + glutamate(1-) + L-glutamine zwitterion + L-proline + L-histidine zwitterion + L-alanine zwitterion + L-serine + L-cysteine zwitterion + L-methionine zwitterion + L-phenylalanine + L-tryptophan zwitterion + AMP + GMP(3-) + CMP + UMP(2-) + dAMP + dGMP(2-) + dCMP(2-) + dTMP + glycogen + ATP => ADP + phosphate + biomass